Cardiolipin Biosynthesis CL(a-13:0/a-17:0/i-24:0/i-22:0) (SMP0044609, PW045513)

Organism: Homo sapiens
Category: Disease

Description:
Cardiolipin (CL) is an important component of the inner mitochondrial membrane where it constitutes about 20% of the total lipid composition. It is essential for the optimal function of numerous enzymes that are involved in mitochondrial energy metabolism. (Wikipedia) Cardiolipin biosynthesis occurs mainly in the mitochondria, but there also exists an alternative synthesis route for CDP-diacylglycerol that takes place in the endoplasmic reticulum. This second route may supplement this pathway. All membrane-localized enzymes are coloured dark green in the image. First, dihydroxyacetone phosphate (or glycerone phosphate) from glycolysis is used by the cytosolic enzyme glycerol-3-phosphate dehydrogenase [NAD(+)] to synthesize sn-glycerol 3-phosphate. Second, the mitochondrial outer membrane enzyme glycerol-3-phosphate acyltransferase esterifies an acyl-group to the sn-1 position of sn-glycerol 3-phosphate to form 1-acyl-sn-glycerol 3-phosphate (lysophosphatidic acid or LPA). Third, the enzyme 1-acyl-sn-glycerol-3-phosphate acyltransferase converts LPA into phosphatidic acid (PA or 1,2-diacyl-sn-glycerol 3-phosphate) by esterifying an acyl-group to the sn-2 position of the glycerol backbone. PA is then transferred to the inner mitochondrial membrane to continue cardiolipin synthesis. Fourth, magnesium-dependent phosphatidate cytidylyltransferase catalyzes the conversion of PA into CDP-diacylglycerol. Fifth, CDP-diacylglycerol--glycerol-3-phosphate 3-phosphatidyltransferase synthesizes phosphatidylglycerophosphate (PGP). Sixth, phosphatidylglycerophosphatase and protein-tyrosine phosphatase dephosphorylates PGP to form phosphatidylglycerol (PG). Last, cardiolipin synthase catalyzes the synthesis of cardiolipin by transferring a phosphatidyl group from a second CDP-diacylglycerol to PG. It requires a divalent metal cation cofactor. Newly synthesized cardiolipins undergo remodeling, a process carried out by the enzyme tafazzin. A mutated tafazzin gene disrupts this post-synthetic remodeling and causes Barth syndrome (BTHS), an X-linked human disease (PMID: 16973164). BTHS patients seem to lack acyl specificity and consequently, many potential cardiolipin species can exist (PMID: 16226238).

Proteins:
Phosphatidate cytidylyltransferase 2 (CDS2, O95674); Cardiolipin synthase (CRLS1, Q9UJA2); CDP-diacylglycerol--glycerol-3-phosphate 3-phosphatidyltransferase, mitochondrial (PGS1, Q32NB8); Glycerol-3-phosphate acyltransferase 1, mitochondrial (GPAM, Q9HCL2); Glycerol-3-phosphate dehydrogenase [NAD(+)], cytoplasmic (GPD1, P21695); Phosphatidylglycerophosphatase and protein-tyrosine phosphatase 1 (PTPMT1, Q8WUK0); 1-acyl-sn-glycerol-3-phosphate acyltransferase epsilon (AGPAT5, Q9NUQ2)

Metabolites:
Anteisoheptadecanoyl-CoA; Anteisotridecanoyl-CoA; CDP-DG(a-13:0/a-17:0); CDP-DG(i-24:0/i-22:0); CL(a-13:0/a-17:0/i-24:0/i-22:0); Coenzyme A; Cytidine monophosphate; Cytidine triphosphate; Dihydroxyacetone phosphate; Glycerol 3-phosphate; Hydrogen Ion; LPA(a-13:0/0:0); NAD; NADH; PA(a-13:0/a-17:0); PG(a-13:0/a-17:0); PGP(a-13:0/a-17:0); Phosphate; Pyrophosphate; Water

Steps:
1. NADH + Dihydroxyacetone phosphate + Hydrogen Ion => NAD + Glycerol 3-phosphate; enzyme: Glycerol-3-phosphate dehydrogenase [NAD(+)], cytoplasmic (GPD1)
2. Anteisotridecanoyl-CoA + Glycerol 3-phosphate => Coenzyme A + LPA(a-13:0/0:0); enzyme: Glycerol-3-phosphate acyltransferase 1, mitochondrial (GPAM)
3. Anteisoheptadecanoyl-CoA + LPA(a-13:0/0:0) => Coenzyme A + PA(a-13:0/a-17:0); enzyme: 1-acyl-sn-glycerol-3-phosphate acyltransferase epsilon (AGPAT5)
4. Cytidine triphosphate + PA(a-13:0/a-17:0) => CDP-DG(a-13:0/a-17:0) + Pyrophosphate; enzyme: Phosphatidate cytidylyltransferase 2 (CDS2); EC 2.7.7.41
5. CDP-DG(a-13:0/a-17:0) + Glycerol 3-phosphate => Cytidine monophosphate + PGP(a-13:0/a-17:0); enzyme: CDP-diacylglycerol--glycerol-3-phosphate 3-phosphatidyltransferase, mitochondrial (PGS1); EC 2.7.8.5
6. Water + PGP(a-13:0/a-17:0) => PG(a-13:0/a-17:0) + Phosphate; enzyme: Phosphatidylglycerophosphatase and protein-tyrosine phosphatase 1 (PTPMT1)
7. PG(a-13:0/a-17:0) + CDP-DG(i-24:0/i-22:0) => Cytidine monophosphate + CL(a-13:0/a-17:0/i-24:0/i-22:0); enzyme: Cardiolipin synthase (CRLS1)

Linked pathways:
Glycolysis via Dihydroxyacetone phosphate

References:
PMID 16678169, PMID 21173190, PMID 22409430, PMID 18238778, PMID 16460752, PMID 24549054, PMID 7772607, PMID 14702039, PMID 17974005